# Lipopolysaccharide biosynthesis - Synechococcus sp. SynAce01
KEGG pathway syny00540
Organism: Synechococcus sp. SynAce01 (Prokaryotes > Bacteria > Cyanobacteriota > Synechococcus)
The steps and any description are KEGG's general ones. This genome's genes are matched to them by orthology.
Class: Metabolism > Glycan biosynthesis and metabolism

Lipopolysaccharide (LPS) is the major component of the outer membrane of Gram-negative bacteria consisting of three domains: a hydrophobic anchor called lipid A, a non-repeating core oligosaccharide (OS) and a repetitive glycan polymer called O-antigen or O-polysaccharide (O-PS). The enzymes for the biosynthesis of lipid A are well conserved among Gram-negative bacterial species. The core OS connecting lipid A with O-antigen is divided into inner and outer parts. Five core types, K-12 and R1-R4, are identified in Escherichia coli, with the common inner part composed of Kdo (ketodeoxyoctulosonic acid) and Hep (heptose) residues and the outer part made of various sugar residues. O-antigen is the most variable part used for serotyping of pathogenic Escherichia coli, where about 170 types are known. All three domains are involved in toxicity, pathogenicity, antimicrobial resistance and other activities.

Reactions:
- UDP-N-acetyl-alpha-D-glucosamine => UDP-3-O-(3-hydroxytetradecanoyl)-N-acetylglucosamine. (3R)-3-Hydroxytetradecanoyl-[acyl-carrier protein] + UDP-N-acetyl-alpha-D-glucosamine <=> Acyl-carrier protein + UDP-3-O-(3-hydroxytetradecanoyl)-N-acetylglucosamine (R04567, EC 2.3.1.129). Catalysed by UDP-N-acetylglucosamine acyltransferase: BM449_10060.
- UDP-3-O-(3-hydroxytetradecanoyl)-N-acetylglucosamine => UDP-3-O-(3-hydroxytetradecanoyl)-D-glucosamine. UDP-3-O-(3-hydroxytetradecanoyl)-N-acetylglucosamine + H2O <=> UDP-3-O-(3-hydroxytetradecanoyl)-D-glucosamine + Acetate (R04587, EC 3.5.1.108). Catalysed by UDP-3-O-[3-hydroxymyristoyl] N-acetylglucosamine deacetylase: BM449_10070.
- UDP-3-O-(3-hydroxytetradecanoyl)-D-glucosamine => UDP-2,3-bis(3-hydroxytetradecanoyl)glucosamine. UDP-3-O-(3-hydroxytetradecanoyl)-D-glucosamine + (3R)-3-Hydroxytetradecanoyl-[acyl-carrier protein] <=> UDP-2,3-bis(3-hydroxytetradecanoyl)glucosamine + Acyl-carrier protein (R04550, EC 2.3.1.191). Catalysed by UDP-3-O-[3-hydroxymyristoyl] glucosamine N-acyltransferase: BM449_01775.
- UDP-2,3-bis(3-hydroxytetradecanoyl)glucosamine + Lipid X => Lipid A disaccharide. UDP-2,3-bis(3-hydroxytetradecanoyl)glucosamine + Lipid X <=> UDP + Lipid A disaccharide (R04606, EC 2.4.1.182). Catalysed by lipid-A-disaccharide synthase: BM449_10055.
- D-Arabinose 5-phosphate => 3-Deoxy-D-manno-octulosonate 8-phosphate. 3-Deoxy-D-manno-octulosonate 8-phosphate + Orthophosphate <=> Phosphoenolpyruvate + D-Arabinose 5-phosphate + H2O (R03254, EC 2.5.1.55). Catalysed by 2-dehydro-3-deoxyphosphooctonate aldolase (KDO 8-P synthase): BM449_07675.
- 3-Deoxy-D-manno-octulosonate 8-phosphate => 3-Deoxy-D-manno-octulosonate. 3-Deoxy-D-manno-octulosonate 8-phosphate + H2O <=> 3-Deoxy-D-manno-octulosonate + Orthophosphate (R03350, EC 3.1.3.45). Catalysed by 3-deoxy-D-manno-octulosonate 8-phosphate phosphatase (KDO 8-P phosphatase): BM449_07680.
- D-Arabinose 5-phosphate <=> D-Ribulose 5-phosphate (R01530, EC 5.3.1.13). Catalysed by arabinose-5-phosphate isomerase: BM449_07770.
